Pathway: Fatty acid biosynthesis - Helicobacter pylori Sat464
KEGG pathway hpt00061
Organism: Helicobacter pylori Sat464 (Prokaryotes > Bacteria > Campylobacterota > Helicobacter)
Projected from a reference pathway through KEGG orthologs, so not all of it need apply to this organism.
Class: Metabolism > Lipid metabolism

[Fatty acid biosynthesis, elongation (module M00083, complete in this genome)]
1) Acetyl-[acyl-carrier protein] + Malonyl-[acyl-carrier protein] => Acetoacetyl-[acp]. Acetyl-[acyl-carrier protein] + Malonyl-[acyl-carrier protein] <=> Acetoacetyl-[acp] + CO2 + Acyl-carrier protein (R04355, EC 2.3.1.179). Catalysed by 3-oxoacyl-[acyl-carrier-protein] synthase II: HPSAT_04015.
2) Acetoacetyl-[acp] <=> (3R)-3-Hydroxybutanoyl-[acyl-carrier protein]. (3R)-3-Hydroxybutanoyl-[acyl-carrier protein] + NADP+ <=> Acetoacetyl-[acp] + NADPH + H+ (R04533, EC 1.1.1.100). Catalysed by 3-oxoacyl-[acyl-carrier protein] reductase: fabG (HPSAT_04000).
3) (3R)-3-Hydroxybutanoyl-[acyl-carrier protein] <=> But-2-enoyl-[acyl-carrier protein]. (3R)-3-Hydroxybutanoyl-[acyl-carrier protein] <=> But-2-enoyl-[acyl-carrier protein] + H2O (R04428, EC 4.2.1.59). Catalysed by 3-hydroxyacyl-[acyl-carrier-protein] dehydratase: fabZ (HPSAT_06670).
4) But-2-enoyl-[acyl-carrier protein] <=> Butyryl-[acp]. Butyryl-[acp] + NAD+ <=> But-2-enoyl-[acyl-carrier protein] + NADH + H+ (R04429, EC 1.3.1.9). Catalysed by enoyl-[acyl-carrier protein] reductase I: HPSAT_00960. Alternatively: Butyryl-[acp] + NADP+ <=> But-2-enoyl-[acyl-carrier protein] + NADPH + H+ (R04430, EC 1.3.1.10). Catalysed by enoyl-[acyl-carrier protein] reductase I: HPSAT_00960.
5) Butyryl-[acp] + Malonyl-[acyl-carrier protein] => 3-Oxohexanoyl-[acp]. Butyryl-[acp] + Malonyl-[acyl-carrier protein] <=> 3-Oxohexanoyl-[acp] + CO2 + Acyl-carrier protein (R04952, EC 2.3.1.179). Catalysed by 3-oxoacyl-[acyl-carrier-protein] synthase II: HPSAT_04015.
6) 3-Oxohexanoyl-[acp] <=> (3R)-3-Hydroxyhexanoyl-[acyl-carrier protein]. (3R)-3-Hydroxyhexanoyl-[acyl-carrier protein] + NADP+ <=> 3-Oxohexanoyl-[acp] + NADPH + H+ (R04953, EC 1.1.1.100). Catalysed by 3-oxoacyl-[acyl-carrier protein] reductase: fabG.
7) (3R)-3-Hydroxyhexanoyl-[acyl-carrier protein] <=> trans-Hex-2-enoyl-[acp]. (3R)-3-Hydroxyhexanoyl-[acyl-carrier protein] <=> trans-Hex-2-enoyl-[acp] + H2O (R04954, EC 4.2.1.59). Catalysed by 3-hydroxyacyl-[acyl-carrier-protein] dehydratase: fabZ.
8) trans-Hex-2-enoyl-[acp] <=> Hexanoyl-[acp]. Hexanoyl-[acp] + NAD+ <=> trans-Hex-2-enoyl-[acp] + NADH + H+ (R04955, EC 1.3.1.9). Catalysed by enoyl-[acyl-carrier protein] reductase I: HPSAT_00960. Alternatively: Hexanoyl-[acp] + NADP+ <=> trans-Hex-2-enoyl-[acp] + NADPH + H+ (R04956, EC 1.3.1.10). Catalysed by enoyl-[acyl-carrier protein] reductase I: HPSAT_00960.
9) Hexanoyl-[acp] + Malonyl-[acyl-carrier protein] => 3-Oxooctanoyl-[acp]. Hexanoyl-[acp] + Malonyl-[acyl-carrier protein] <=> 3-Oxooctanoyl-[acp] + CO2 + Acyl-carrier protein (R04957, EC 2.3.1.179). Catalysed by 3-oxoacyl-[acyl-carrier-protein] synthase II: HPSAT_04015.
10) 3-Oxooctanoyl-[acp] <=> (3R)-3-Hydroxyoctanoyl-[acyl-carrier protein]. (3R)-3-Hydroxyoctanoyl-[acyl-carrier protein] + NADP+ <=> 3-Oxooctanoyl-[acp] + NADPH + H+ (R04536, EC 1.1.1.100). Catalysed by 3-oxoacyl-[acyl-carrier protein] reductase: fabG.
11) (3R)-3-Hydroxyoctanoyl-[acyl-carrier protein] <=> trans-Oct-2-enoyl-[acp]. (3R)-3-Hydroxyoctanoyl-[acyl-carrier protein] <=> trans-Oct-2-enoyl-[acp] + H2O (R04537, EC 4.2.1.59). Catalysed by 3-hydroxyacyl-[acyl-carrier-protein] dehydratase: fabZ.
12) trans-Oct-2-enoyl-[acp] <=> Octanoyl-[acp]. Octanoyl-[acp] + NAD+ <=> trans-Oct-2-enoyl-[acp] + NADH + H+ (R04958, EC 1.3.1.9). Catalysed by enoyl-[acyl-carrier protein] reductase I: HPSAT_00960. Alternatively: Octanoyl-[acp] + NADP+ <=> trans-Oct-2-enoyl-[acp] + NADPH + H+ (R04959, EC 1.3.1.10). Catalysed by enoyl-[acyl-carrier protein] reductase I: HPSAT_00960.
13) Octanoyl-[acp] + Malonyl-[acyl-carrier protein] => 3-Oxodecanoyl-[acp]. Octanoyl-[acp] + Malonyl-[acyl-carrier protein] <=> 3-Oxodecanoyl-[acp] + CO2 + Acyl-carrier protein (R04960, EC 2.3.1.179). Catalysed by 3-oxoacyl-[acyl-carrier-protein] synthase II: HPSAT_04015.
14) 3-Oxodecanoyl-[acp] <=> (3R)-3-Hydroxydecanoyl-[acyl-carrier protein]. (3R)-3-Hydroxydecanoyl-[acyl-carrier protein] + NADP+ <=> 3-Oxodecanoyl-[acp] + NADPH (R04534, EC 1.1.1.100). Catalysed by 3-oxoacyl-[acyl-carrier protein] reductase: fabG.
15) (3R)-3-Hydroxydecanoyl-[acyl-carrier protein] <=> trans-Dec-2-enoyl-[acp]. (3R)-3-Hydroxydecanoyl-[acyl-carrier protein] <=> trans-Dec-2-enoyl-[acp] + H2O (R04535, EC 4.2.1.59). Catalysed by 3-hydroxyacyl-[acyl-carrier-protein] dehydratase: fabZ.
16) trans-Dec-2-enoyl-[acp] <=> Decanoyl-[acp]. Decanoyl-[acp] + NAD+ <=> trans-Dec-2-enoyl-[acp] + NADH + H+ (R04961, EC 1.3.1.9). Catalysed by enoyl-[acyl-carrier protein] reductase I: HPSAT_00960. Alternatively: Decanoyl-[acp] + NADP+ <=> trans-Dec-2-enoyl-[acp] + NADPH + H+ (R04962, EC 1.3.1.10). Catalysed by enoyl-[acyl-carrier protein] reductase I: HPSAT_00960.
17) Decanoyl-[acp] + Malonyl-[acyl-carrier protein] => 3-Oxododecanoyl-[acp]. Decanoyl-[acp] + Malonyl-[acyl-carrier protein] <=> 3-Oxododecanoyl-[acp] + CO2 + Acyl-carrier protein (R04963, EC 2.3.1.179). Catalysed by 3-oxoacyl-[acyl-carrier-protein] synthase II: HPSAT_04015.
18) 3-Oxododecanoyl-[acp] <=> (3R)-3-Hydroxydodecanoyl-[acyl-carrier protein]. (3R)-3-Hydroxydodecanoyl-[acyl-carrier protein] + NADP+ <=> 3-Oxododecanoyl-[acp] + NADPH + H+ (R04964, EC 1.1.1.100). Catalysed by 3-oxoacyl-[acyl-carrier protein] reductase: fabG.
19) (3R)-3-Hydroxydodecanoyl-[acyl-carrier protein] <=> trans-Dodec-2-enoyl-[acp]. (3R)-3-Hydroxydodecanoyl-[acyl-carrier protein] <=> trans-Dodec-2-enoyl-[acp] + H2O (R04965, EC 4.2.1.59). Catalysed by 3-hydroxyacyl-[acyl-carrier-protein] dehydratase: fabZ.
20) trans-Dodec-2-enoyl-[acp] <=> Dodecanoyl-[acyl-carrier protein]. Dodecanoyl-[acyl-carrier protein] + NAD+ <=> trans-Dodec-2-enoyl-[acp] + NADH + H+ (R04724, EC 1.3.1.9). Catalysed by enoyl-[acyl-carrier protein] reductase I: HPSAT_00960. Alternatively: Dodecanoyl-[acyl-carrier protein] + NADP+ <=> trans-Dodec-2-enoyl-[acp] + NADPH + H+ (R04725, EC 1.3.1.10). Catalysed by enoyl-[acyl-carrier protein] reductase I: HPSAT_00960.
21) Dodecanoyl-[acyl-carrier protein] + Malonyl-[acyl-carrier protein] => 3-Oxotetradecanoyl-[acp]. Dodecanoyl-[acyl-carrier protein] + Malonyl-[acyl-carrier protein] <=> 3-Oxotetradecanoyl-[acp] + CO2 + Acyl-carrier protein (R04726, EC 2.3.1.179). Catalysed by 3-oxoacyl-[acyl-carrier-protein] synthase II: HPSAT_04015.
22) 3-Oxotetradecanoyl-[acp] <=> (3R)-3-Hydroxytetradecanoyl-[acyl-carrier protein]. (3R)-3-Hydroxytetradecanoyl-[acyl-carrier protein] + NADP+ <=> 3-Oxotetradecanoyl-[acp] + NADPH + H+ (R04566, EC 1.1.1.100). Catalysed by 3-oxoacyl-[acyl-carrier protein] reductase: fabG.
23) (3R)-3-Hydroxytetradecanoyl-[acyl-carrier protein] <=> trans-Tetradec-2-enoyl-[acp]. (3R)-3-Hydroxytetradecanoyl-[acyl-carrier protein] <=> trans-Tetradec-2-enoyl-[acp] + H2O (R04568, EC 4.2.1.59). Catalysed by 3-hydroxyacyl-[acyl-carrier-protein] dehydratase: fabZ.
24) trans-Tetradec-2-enoyl-[acp] <=> Tetradecanoyl-[acp]. Tetradecanoyl-[acp] + NAD+ <=> trans-Tetradec-2-enoyl-[acp] + NADH + H+ (R04966, EC 1.3.1.9). Catalysed by enoyl-[acyl-carrier protein] reductase I: HPSAT_00960. Alternatively: Tetradecanoyl-[acp] + NADP+ <=> trans-Tetradec-2-enoyl-[acp] + NADPH + H+ (R04967, EC 1.3.1.10). Catalysed by enoyl-[acyl-carrier protein] reductase I: HPSAT_00960.
25) Tetradecanoyl-[acp] + Malonyl-[acyl-carrier protein] => 3-Oxohexadecanoyl-[acp]. Tetradecanoyl-[acp] + Malonyl-[acyl-carrier protein] <=> 3-Oxohexadecanoyl-[acp] + CO2 + Acyl-carrier protein (R04968, EC 2.3.1.179). Catalysed by 3-oxoacyl-[acyl-carrier-protein] synthase II: HPSAT_04015.
26) 3-Oxohexadecanoyl-[acp] <=> (3R)-3-Hydroxypalmitoyl-[acyl-carrier protein]. (3R)-3-Hydroxypalmitoyl-[acyl-carrier protein] + NADP+ <=> 3-Oxohexadecanoyl-[acp] + NADPH + H+ (R04543, EC 1.1.1.100). Catalysed by 3-oxoacyl-[acyl-carrier protein] reductase: fabG.
27) (3R)-3-Hydroxypalmitoyl-[acyl-carrier protein] <=> trans-Hexadec-2-enoyl-[acp]. (3R)-3-Hydroxypalmitoyl-[acyl-carrier protein] <=> trans-Hexadec-2-enoyl-[acp] + H2O (R04544, EC 4.2.1.59). Catalysed by 3-hydroxyacyl-[acyl-carrier-protein] dehydratase: fabZ.
28) trans-Hexadec-2-enoyl-[acp] <=> Hexadecanoyl-[acp]. Hexadecanoyl-[acp] + NAD+ <=> trans-Hexadec-2-enoyl-[acp] + NADH + H+ (R04969, EC 1.3.1.9). Catalysed by enoyl-[acyl-carrier protein] reductase I: HPSAT_00960. Alternatively: Hexadecanoyl-[acp] + NADP+ <=> trans-Hexadec-2-enoyl-[acp] + NADPH + H+ (R04970, EC 1.3.1.10). Catalysed by enoyl-[acyl-carrier protein] reductase I: HPSAT_00960.

[Fatty acid biosynthesis, initiation (module M00082, complete in this genome)]
1) Acetyl-CoA <=> Malonyl-CoA. ATP + Acetyl-CoA + HCO3- <=> ADP + Orthophosphate + Malonyl-CoA (R00742, EC 6.4.1.2). Catalysed by acetyl-CoA carboxylase, biotin carboxylase subunit: HPSAT_05175; acetyl-CoA carboxylase carboxyl transferase subunit alpha: HPSAT_04020; acetyl-CoA carboxylase carboxyl transferase subunit beta: HPSAT_04655; acetyl-CoA carboxylase biotin carboxyl carrier protein: HPSAT_05170.
2) Malonyl-CoA => Malonyl-[acyl-carrier protein]. Malonyl-CoA + Acyl-carrier protein <=> CoA + Malonyl-[acyl-carrier protein] (R01626, EC 2.3.1.39). Catalysed by [acyl-carrier-protein] S-malonyltransferase: HPSAT_00415.
3) From the substrate of step 1: Acetyl-CoA => Acetyl-[acyl-carrier protein]. Reaction R01624. No gene is listed for this step.
4) Acetyl-[acyl-carrier protein] + Malonyl-[acyl-carrier protein] => Acetoacetyl-[acp]. Reaction R04355 (HPSAT_04015), as in step 1 of module M00083.
* Alternative to steps 3-4: Acetyl-CoA + Malonyl-[acyl-carrier protein] => Acetoacetyl-[acp]. Acetyl-CoA + Malonyl-[acyl-carrier protein] <=> Acetoacetyl-[acp] + CoA + CO2 (R10707, EC 2.3.1.180). Catalysed by 3-oxoacyl-[acyl-carrier-protein] synthase III: HPSAT_00995.

[Further reactions]
* Acyl-[acyl-carrier protein] + Malonyl-[acyl-carrier protein] => 3-Oxoacyl-[acyl-carrier protein]. Acyl-[acyl-carrier protein] + Malonyl-[acyl-carrier protein] <=> 3-Oxoacyl-[acyl-carrier protein] + CO2 + Acyl-carrier protein (R02768, EC 2.3.1.179). Catalysed by 3-oxoacyl-[acyl-carrier-protein] synthase II: HPSAT_04015.
* 3-Oxoacyl-[acyl-carrier protein] <=> (3R)-3-Hydroxyacyl-[acyl-carrier protein]. (3R)-3-Hydroxyacyl-[acyl-carrier protein] + NADP+ <=> 3-Oxoacyl-[acyl-carrier protein] + NADPH + H+ (R02767, EC 1.1.1.100). Catalysed by 3-oxoacyl-[acyl-carrier protein] reductase: fabG.
* (3R)-3-Hydroxyacyl-[acyl-carrier protein] <=> trans-2,3-Dehydroacyl-[acyl-carrier protein]. (3R)-3-Hydroxyacyl-[acyl-carrier protein] <=> trans-2,3-Dehydroacyl-[acyl-carrier protein] + H2O (R10208, EC 4.2.1.59). Catalysed by 3-hydroxyacyl-[acyl-carrier-protein] dehydratase: fabZ.
* trans-2,3-Dehydroacyl-[acyl-carrier protein] <=> Acyl-[acyl-carrier protein]. Acyl-[acyl-carrier protein] + NAD+ <=> trans-2,3-Dehydroacyl-[acyl-carrier protein] + NADH + H+ (R01403, EC 1.3.1.9). Catalysed by enoyl-[acyl-carrier protein] reductase I: HPSAT_00960.
* trans-2,3-Dehydroacyl-[acyl-carrier protein] <=> Acyl-[acyl-carrier protein]. Acyl-[acyl-carrier protein] + NADP+ <=> trans-2,3-Dehydroacyl-[acyl-carrier protein] + NADPH + H+ (R01404, EC 1.3.1.10). Catalysed by enoyl-[acyl-carrier protein] reductase I: HPSAT_00960.
* Hexadecanoyl-[acp] + Malonyl-[acyl-carrier protein] => 3-Oxostearoyl-[acp]. Hexadecanoyl-[acp] + Malonyl-[acyl-carrier protein] <=> 3-Oxostearoyl-[acp] + Acyl-carrier protein + CO2 (R07762, EC 2.3.1.179). Catalysed by 3-oxoacyl-[acyl-carrier-protein] synthase II: HPSAT_04015.
* 3-Oxostearoyl-[acp] <=> (3R)-3-Hydroxyoctadecanoyl-[acyl-carrier protein]. 3-Oxostearoyl-[acp] + NADPH + H+ <=> (3R)-3-Hydroxyoctadecanoyl-[acyl-carrier protein] + NADP+ (R07763, EC 1.1.1.100). Catalysed by 3-oxoacyl-[acyl-carrier protein] reductase: fabG.
* (3R)-3-Hydroxyoctadecanoyl-[acyl-carrier protein] <=> (2E)-Octadecenoyl-[acp]. (3R)-3-Hydroxyoctadecanoyl-[acyl-carrier protein] <=> (2E)-Octadecenoyl-[acp] + H2O (R07764, EC 2.3.1.-, 4.2.1.-). Catalysed by 3-hydroxyacyl-[acyl-carrier-protein] dehydratase: fabZ.
* (2E)-Octadecenoyl-[acp] <=> Octadecanoyl-[acyl-carrier protein]. (2E)-Octadecenoyl-[acp] + NADH + H+ <=> Octadecanoyl-[acyl-carrier protein] + NAD+ (R07765, EC 1.3.1.9). Catalysed by enoyl-[acyl-carrier protein] reductase I: HPSAT_00960.

[Other genes on the map]
* acpP (HPSAT_04005): acyl carrier protein [K02078]

[Modules complete in this genome]
* Fatty acid biosynthesis, initiation (M00082)
* Fatty acid biosynthesis, elongation (M00083)
